Cardiolipin Biosynthesis CL(18:0/22:5(7Z,10Z,13Z,16Z,19Z)/18:1(9Z)/18:0) (SMP0069800, PW070814)

Organism: Mus musculus
Category: Metabolic

Summary:
Cardiolipin (CL) is an important component of the inner mitochondrial membrane where it constitutes about 20% of the total lipid composition. It is essential for the optimal function of numerous enzymes that are involved in mitochondrial energy metabolism (Wikipedia). Cardiolipin biosynthesis occurs mainly in the mitochondria, but there also exists an alternative synthesis route for CDP-diacylglycerol that takes place in the endoplasmic reticulum. This second route may supplement this pathway. All membrane-localized enzymes are coloured dark green in the image. First, dihydroxyacetone phosphate (or glycerone phosphate) from glycolysis is used by the cytosolic enzyme glycerol-3-phosphate dehydrogenase [NAD(+)] to synthesize sn-glycerol 3-phosphate. Second, the mitochondrial outer membrane enzyme glycerol-3-phosphate acyltransferase esterifies an acyl-group to the sn-1 position of sn-glycerol 3-phosphate to form 1-acyl-sn-glycerol 3-phosphate (lysophosphatidic acid or LPA). Third, the enzyme 1-acyl-sn-glycerol-3-phosphate acyltransferase converts LPA into phosphatidic acid (PA or 1,2-diacyl-sn-glycerol 3-phosphate) by esterifying an acyl-group to the sn-2 position of the glycerol backbone. PA is then transferred to the inner mitochondrial membrane to continue cardiolipin synthesis. Fourth, magnesium-dependent phosphatidate cytidylyltransferase catalyzes the conversion of PA into CDP-diacylglycerol. Fifth, CDP-diacylglycerol--glycerol-3-phosphate 3-phosphatidyltransferase synthesizes phosphatidylglycerophosphate (PGP). Sixth, phosphatidylglycerophosphatase and protein-tyrosine phosphatase dephosphorylates PGP to form phosphatidylglycerol (PG). Last, cardiolipin synthase catalyzes the synthesis of cardiolipin by transferring a phosphatidyl group from a second CDP-diacylglycerol to PG. It requires a divalent metal cation cofactor.

Reactions:
1. NADH + Dihydroxyacetone phosphate + Hydrogen Ion => NAD + Glycerol 3-phosphate; catalysed by Glycerol-3-phosphate dehydrogenase [NAD(+)], cytoplasmic (Gpd1)
2. Stearoyl-CoA + Glycerol 3-phosphate => Coenzyme A + LPA(18:0/0:0); catalysed by Glycerol-3-phosphate acyltransferase 1, mitochondrial (Gpam)
3. Clupanodonoyl-CoA + LPA(18:0/0:0) => Coenzyme A + PA(18:0/22:5(7Z,10Z,13Z,16Z,19Z)); catalysed by 1-acyl-sn-glycerol-3-phosphate acyltransferase epsilon (Agpat5)
4. Transport: PA(18:0/22:5(7Z,10Z,13Z,16Z,19Z)) [Mitochondrial Outer Membrane] => PA(18:0/22:5(7Z,10Z,13Z,16Z,19Z)) [Mitochondrial Inner Membrane]
5. PA(18:0/22:5(7Z,10Z,13Z,16Z,19Z)) + Cytidine triphosphate => CDP-DG(18:0/22:5(7Z,10Z,13Z,16Z,19Z)) + Pyrophosphate; catalysed by Phosphatidate cytidylyltransferase 2 (Cds2); EC 2.7.7.41
6. CDP-DG(18:0/22:5(7Z,10Z,13Z,16Z,19Z)) + Glycerol 3-phosphate => Cytidine monophosphate + PGP(18:0/22:5(7Z,10Z,13Z,16Z,19Z)); catalysed by CDP-diacylglycerol--glycerol-3-phosphate 3-phosphatidyltransferase, mitochondrial (Pgs1); EC 2.7.8.5
7. Water + PGP(18:0/22:5(7Z,10Z,13Z,16Z,19Z)) => PG(18:0/22:5(7Z,10Z,13Z,16Z,19Z)) + Phosphate; catalysed by Phosphatidylglycerophosphatase and protein-tyrosine phosphatase 1 (Ptpmt1)
8. CDP-DG(18:1(9Z)/18:0) + PG(18:0/22:5(7Z,10Z,13Z,16Z,19Z)) => Cytidine monophosphate + CL(18:0/22:5(7Z,10Z,13Z,16Z,19Z)/18:1(9Z)/18:0); catalysed by Cardiolipin synthase (CMP-forming) (Crls1)

Linked pathways:
Glycolysis via Dihydroxyacetone phosphate

Proteins:
Glycerol-3-phosphate acyltransferase 1, mitochondrial (Gpam, Q61586); Phosphatidylglycerophosphatase and protein-tyrosine phosphatase 1 (Ptpmt1, Q66GT5); CDP-diacylglycerol--glycerol-3-phosphate 3-phosphatidyltransferase, mitochondrial (Pgs1, Q8BHF7); Phosphatidate cytidylyltransferase 2 (Cds2, Q99L43); 1-acyl-sn-glycerol-3-phosphate acyltransferase epsilon (Agpat5, Q9D1E8); Cardiolipin synthase (CMP-forming) (Crls1, Q80ZM8); Glycerol-3-phosphate dehydrogenase [NAD(+)], cytoplasmic (Gpd1, P13707)

Metabolites:
CDP-DG(18:0/22:5(7Z,10Z,13Z,16Z,19Z)); CDP-DG(18:1(9Z)/18:0); CL(18:0/22:5(7Z,10Z,13Z,16Z,19Z)/18:1(9Z)/18:0); Clupanodonoyl-CoA; Coenzyme A; Cytidine monophosphate; Cytidine triphosphate; Dihydroxyacetone phosphate; Glycerol 3-phosphate; Hydrogen Ion; LPA(18:0/0:0); NAD; NADH; PA(18:0/22:5(7Z,10Z,13Z,16Z,19Z)); PG(18:0/22:5(7Z,10Z,13Z,16Z,19Z)); PGP(18:0/22:5(7Z,10Z,13Z,16Z,19Z)); Phosphate; Pyrophosphate; Stearoyl-CoA; Water